Cardiolipin Biosynthesis CL(a-13:0/i-14:0/a-17:0/a-25:0)[rac] (SMP0559593)

Organism: Bos taurus
Category: Metabolite Pathway / Metabolic
Propagated by homology from SMP0388960

Summary:
Cardiolipin (CL) is an important component of the inner mitochondrial membrane where it constitutes about 20% of the total lipid composition. It is essential for the optimal function of numerous enzymes that are involved in mitochondrial energy metabolism (Wikipedia). Cardiolipin biosynthesis occurs mainly in the mitochondria, but there also exists an alternative synthesis route for CDP-diacylglycerol that takes place in the endoplasmic reticulum. This second route may supplement this pathway. All membrane-localized enzymes are coloured dark green in the image. First, dihydroxyacetone phosphate (or glycerone phosphate) from glycolysis is used by the cytosolic enzyme glycerol-3-phosphate dehydrogenase [NAD(+)] to synthesize sn-glycerol 3-phosphate. Second, the mitochondrial outer membrane enzyme glycerol-3-phosphate acyltransferase esterifies an acyl-group to the sn-1 position of sn-glycerol 3-phosphate to form 1-acyl-sn-glycerol 3-phosphate (lysophosphatidic acid or LPA). Third, the enzyme 1-acyl-sn-glycerol-3-phosphate acyltransferase converts LPA into phosphatidic acid (PA or 1,2-diacyl-sn-glycerol 3-phosphate) by esterifying an acyl-group to the sn-2 position of the glycerol backbone. PA is then transferred to the inner mitochondrial membrane to continue cardiolipin synthesis. Fourth, magnesium-dependent phosphatidate cytidylyltransferase catalyzes the conversion of PA into CDP-diacylglycerol. Fifth, CDP-diacylglycerol--glycerol-3-phosphate 3-phosphatidyltransferase synthesizes phosphatidylglycerophosphate (PGP). Sixth, phosphatidylglycerophosphatase and protein-tyrosine phosphatase dephosphorylates PGP to form phosphatidylglycerol (PG). Last, cardiolipin synthase catalyzes the synthesis of cardiolipin by transferring a phosphatidyl group from a second CDP-diacylglycerol to PG. It requires a divalent metal cation cofactor.

Reactions among these elements:
1. Dihydroxyacetone phosphate + NADH => Glycerol 3-phosphate + NAD; catalysed by Glycerol-3-phosphate dehydrogenase [NAD(+)], cytoplasmic (GPD1)
2. Anteisotridecanoyl-CoA + Glycerol 3-phosphate => Coenzyme A + LysoPA(a-13:0/0:0); catalysed by Glycerol-3-phosphate acyltransferase
3. LysoPA(a-13:0/0:0) + Isotetradecanoyl-CoA => PA(a-13:0/i-14:0) + Coenzyme A; catalysed by 1-Acyl-sn-glycerol-3-phosphate acyltransferase epsilon
4. Cytidine triphosphate + PA(a-13:0/i-14:0) => Pyrophosphate + CDP-DG(a-13:0/i-14:0); catalysed by Phosphatidate cytidylyltransferase 2
5. CDP-DG(a-13:0/i-14:0) + Glycerol 3-phosphate => PGP(a-13:0/i-14:0) + Cytidine monophosphate; catalysed by CDP-diacylglycerol--glycerol-3-phosphate 3-phosphatidyltransferase, mitochondrial

Proteins:
Glycerol-3-phosphate dehydrogenase [NAD(+)], cytoplasmic (GPD1, Q5EA88); Glycerol-3-phosphate dehydrogenase [NAD(+)], cytoplasmic (GPD1, Q2HJE6); Phosphatidate cytidylyltransferase 2 (CDS2, A0JNC1); CDP-diacylglycerol--glycerol-3-phosphate 3-phosphatidyltransferase, mitochondrial (PGS1, Q2KJ28); Glycerol-3-phosphate acyltransferase; 1-Acyl-sn-glycerol-3-phosphate acyltransferase epsilon; Phosphatidylglycerophosphatase and protein-tyrosine phosphatase 1; Cardiolipin synthase

Genes in the diagram:
GPAM, AGPAT4, PTPMT1, CRLS1

Metabolites:
Anteisotridecanoyl-CoA; CDP-DG(a-13:0/i-14:0); CDP-DG(a-17:0/a-25:0); Coenzyme A; Cytidine monophosphate; Cytidine triphosphate; Dihydroxyacetone phosphate; Glycerol 3-phosphate; Hydrogen Ion; Isotetradecanoyl-CoA; LysoPA(a-13:0/0:0); NAD; NADH; PA(a-13:0/i-14:0); PG(16:0/16:0); PGP(a-13:0/i-14:0); Phosphate; Pyrophosphate; Water

References:
PMID 16305752, PMID 16276094, PMID 19393038